Citrate cycle (TCA cycle) in an organism or community that the file does not name
Subsystem of Mpul_harm (saranicolesousa/S4WC), a genome-scale metabolic model of an organism or community that the file does not name. It holds 11 reactions and 8 genes.
The model file names no subsystems; reactions are grouped by the subsystem or pathway that their identifiers have in BiGG, VMH, KEGG or MetaCyc, so a group may be only a fragment of its pathway.

reaction | equation | compartment | EC | gene rule | PMID
(S)-malate hydro-lyase (fumarate-forming) (4.2.1.2) | fumarate(2-) + H2O -> (S)-malate | cytosol | 4.2.1.2 | QBM89325.1 | -
(S)-malate:NAD+ oxidoreductase (1.1.1.37|1.1.1.299) | (S)-malate + NAD(1-) <-> H+ + NADH(2-) + oxaloacetate(2-) | cytosol | 1.1.1.37, 1.1.1.299 | QBM86305.1 or QBM85731.1 or QBM88207.1 | -
Succinate:CoA ligase (ADP-forming) (6.2.1.5) | ADP(3-) + phosphate + succinyl-CoA -> ATP(4-) + coenzyme A(4-) + succinate(2-) | mitochondrion | 6.2.1.5 | QBM89372.1 | -
Complex II (1.3.5.1) | ubiquinone-6 + succinate(2-) -> fumarate(2-) + ubiquinol-6 | mitochondrion | 1.3.5.1, 1.3.5.4 | QBM90581.1 | -
(S)-malate hydro-lyase (fumarate-forming) (4.2.1.2) | fumarate(2-) + H2O -> (S)-malate | mitochondrion | 4.2.1.2 | QBM89325.1 | -
(S)-malate:NAD+ oxidoreductase (1.1.1.37|1.1.1.299) | (S)-malate + NAD(1-) <-> H+ + NADH(2-) + oxaloacetate(2-) | mitochondrion | 1.1.1.37, 1.1.1.299 | QBM86305.1 or QBM85731.1 or QBM88207.1 | -
acetyl-CoA:oxaloacetate C-acetyltransferase (thioester-hydrolysing) (2.3.3.1|2.3.3.3|2.3.3.16) | acetyl-CoA(4-) + H2O + oxaloacetate(2-) -> citrate(3-) + coenzyme A(4-) + H+ | mitochondrion | 2.3.3.1, 2.3.3.3, 2.3.3.16 | QBM86763.1 | -
citrate hydro-lyase (cis-aconitate-forming) (4.2.1.3) | citrate(3-) -> cis-aconitate(3-) + H2O | mitochondrion | 4.2.1.3 | - | -
isocitrate hydro-lyase (cis-aconitate-forming) (4.2.1.3) | cis-aconitate(3-) + H2O <-> isocitric acid | mitochondrion | 4.2.1.3 | - | -
isocitrate:NAD+ oxidoreductase (decarboxylating) (1.1.1.41|1.1.1.286) | isocitric acid + NAD(1-) -> 2-oxoglutarate + CO2 + NADH(2-) | mitochondrion | 1.1.1.41, 1.1.1.286 | QBM86305.1 or QBM85731.1 or QBM88207.1 | -
Pyruvate:carbon-dioxide ligase (ADP-forming) (6.4.1.1) | ATP(4-) + hydrogencarbonate + pyruvate -> ADP(3-) + H+ + oxaloacetate(2-) + phosphate | cytosol | 6.4.1.1 | QBM89455.1 | -

Genes: QBM86305.1, QBM85731.1, QBM88207.1, QBM90581.1, QBM86763.1, QBM89325.1, QBM89372.1, QBM89455.1